Path2Models BMID000000140366: Glycerophospholipid metabolism
Organism: Shewanella amazonensis (strain ATCC BAA-1098 / SB2B)
29 reactions and 33 genes.
The model assigns no subsystems; reactions are grouped by the KEGG pathway of their KEGG reaction, so a group may be only a fragment of its pathway. Arrows are two-way because the pipeline did not curate directions.

reaction | equation | compartment | EC | gene rule | PMID
CDP-diacylglycerol:L-serine 3-phosphatidyltransferase | H(+) + CMP + 3-sn-phosphatidyl-L-serine <-> a CDP-diacylglycerol + L-serine | intracellular | 2.7.8.8 | Sama_1747 or Sama_2600 or MetaCyc_GH0T_1810_MONOMER or MetaCyc_GH0T_2711_MONOMER | -
CTP:phosphatidate cytidyltransferase | H(+) + diphosphate(3-) + a CDP-diacylglycerol <-> H(+) + a 1,2-diacylglycerol-3-phosphate + CTP(3-) | intracellular | 2.7.7.41 | Sama_1144 or MetaCyc_GH0T_1188_MONOMER | -
acyl-CoA:1-acyl-sn-glycerol-3-phosphate 2-O-acyltransferase | a 1,2-diacylglycerol-3-phosphate + CoA <-> 1-acyl-sn-glycerol 3-phosphate + acyl-CoA | intracellular | 2.3.1.51 | Sama_3139 or MetaCyc_GH0T_3259_MONOMER | -
acyl-CoA:sn-glycerol-3-phosphate 1-O-acyltransferase | CoA + 1-acyl-sn-glycerol 3-phosphate <-> acyl-CoA + sn-glycerol 3-phosphate(2-) | intracellular | 2.3.1.15 | Sama_0828 or Sama_1983 or Sama_3480 or MetaCyc_GH0T_859_MONOMER or MetaCyc_GH0T_2060_MONOMER or MetaCyc_GH0T_3606_MONOMER | -
Phosphatidylglycerol cholinephosphohydrolase | H2O + sn-glycerol 3-phosphate(2-) <-> H(+) + 1,2-diacyl-sn-glycerol + sn-glycerol 3-phosphate(2-) | intracellular | 3.1.4.3 | Sama_0115 | -
ATP:1,2-diacylglycerol 3-phosphotransferase | H(+) + a 1,2-diacylglycerol-3-phosphate + ADP <-> ATP + 1,2-diacyl-sn-glycerol | intracellular | 2.7.1.107 | Sama_1996 or MetaCyc_GH0T_2073_MONOMER | -
Phosphatidylcholine cholinephosphohydrolase | H(+) + choline phosphate + 1,2-diacyl-sn-glycerol <-> a 1,2-diacyl-sn-glycero-3-phosphocholine + H2O | intracellular | 3.1.4.3 | Sama_0115 or MetaCyc_GH0T_118_MONOMER | -
Phosphatidylcholine 1-acylhydrolase | H(+) + 2-acylglycerophosphocholine + fatty acid anion <-> H(+) + a 1,2-diacyl-sn-glycero-3-phosphocholine + H2O | intracellular | 3.1.1.32 | Sama_2893 or MetaCyc_GH0T_3008_MONOMER | -
Phosphatidylcholine 2-acylhydrolase | H(+) + fatty acid anion + 1-acylglycerophosphocholine <-> H(+) + a 1,2-diacyl-sn-glycero-3-phosphocholine + H2O | intracellular | 3.1.1.4 | Sama_2893 | -
Phosphatidylcholine phosphatidohydrolase | H(+) + a 1,2-diacylglycerol-3-phosphate + choline <-> a 1,2-diacyl-sn-glycero-3-phosphocholine + H2O | intracellular | 3.1.4.4 | - | -
Phosphatidylethanolamine ethanolaminephosphohydrolase | H2O + sn-glycero-3-phosphoethanolamine zwitterion <-> phosphoethanolamine + 1,2-diacyl-sn-glycerol | intracellular | 3.1.4.3 | Sama_0115 | -
1,2-diacyl-sn-glycerol 3-phosphate phosphohydrolase | 1,2-diacyl-sn-glycerol + phosphate <-> a 1,2-diacylglycerol-3-phosphate + H2O | intracellular | 3.1.3.4, 3.1.3.81 | Sama_1996 | -
CTP:1,2-diacyl-sn-glycerol 3-phosphotransferase | H(+) + a 1,2-diacylglycerol-3-phosphate + CDP <-> 1,2-diacyl-sn-glycerol + CTP(3-) | intracellular | 2.7.1.174 | Sama_1996 | -
sn-Glycero-3-phosphoethanolamine glycerophosphohydrolase | H2O + sn-glycero-3-phosphoethanolamine zwitterion <-> H(+) + ethanolamine + sn-glycerol 3-phosphate(2-) | intracellular | 3.1.4.2, 3.1.4.46 | Sama_2918 or Sama_3037 | -
L-1-phosphatidylethanolamine:L-serine phosphatidyltransferase | ethanolamine + 3-sn-phosphatidyl-L-serine <-> sn-glycero-3-phosphoethanolamine zwitterion + L-serine | intracellular | 2.7.8.29 | Sama_3034 | -
Phosphatidylethanolamine 2-acylhydrolase | H2O + sn-glycero-3-phosphoethanolamine zwitterion <-> H(+) + fatty acid anion + 1-acyl-sn-glycero-3-phosphoethanolamine | intracellular | 3.1.1.4 | Sama_2893 | -
Phosphatidylserine 1-acylhydrolase | H2O + 3-sn-phosphatidyl-L-serine <-> 2-acyl-sn-glycero-3-phosphoserine + fatty acid anion | intracellular | 3.1.1.32 | Sama_2893 | -
Phosphatidylethanolamine 1-acylhydrolase | H2O + sn-glycero-3-phosphoethanolamine zwitterion <-> H(+) + fatty acid anion + 2-acyl-sn-glycero-3-phosphoethanolamine | intracellular | 3.1.1.32 | Sama_2893 or MetaCyc_GH0T_3008_MONOMER | -
1-Acyl-sn-glycero-3-phosphoethanolamine aldehydohydrolase | H2O + 1-acyl-sn-glycero-3-phosphoethanolamine <-> H(+) + sn-glycero-3-phosphoethanolamine zwitterion + fatty acid anion | intracellular | 3.1.1.5 | Sama_0083 | -
L-2-Lysophosphatidylethanolamine aldehydohydrolase | H2O + 2-acyl-sn-glycero-3-phosphoethanolamine <-> sn-glycero-3-phosphoethanolamine zwitterion + fatty acid anion | intracellular | 3.1.1.5 | Sama_0083 | -
R02744 | H2O + 2-acylglycerophosphocholine <-> H(+) + L-alpha-glycerophosphocholine + fatty acid anion | intracellular | 3.1.1.5 | Sama_0083 | -
1-Acyl-sn-glycero-3-phosphocholine acylhydrolase | H2O + 1-acylglycerophosphocholine <-> L-alpha-glycerophosphocholine + fatty acid anion | intracellular | 3.1.1.4, 3.1.1.5 | Sama_0083 | -
sn-Glycero-3-phosphocholine glycerophosphohydrolase | H2O + L-alpha-glycerophosphocholine <-> H(+) + sn-glycerol 3-phosphate(2-) + choline | intracellular | 3.1.4.2, 3.1.4.46 | Sama_2918 or Sama_3037 | -
sn-Glycerol-3-phosphate:NAD+ 2-oxidoreductase | H(+) + NADH(2-) + glycerone phosphate <-> sn-glycerol 3-phosphate(2-) + NAD(+) | intracellular | 1.1.1.261, 1.1.1.8, 1.1.1.94 | Sama_0063 | -
sn-Glycerol-3-phosphate:NADP+ 2-oxidoreductase | H(+) + NADPH + glycerone phosphate <-> NADP(+) + sn-glycerol 3-phosphate(2-) | intracellular | 1.1.1.261, 1.1.1.94 | Sama_0063 or MetaCyc_GH0T_66_MONOMER | -
sn-Glycerol-3-phosphate:(acceptor) 2-oxidoreductase | H(+) + sn-glycerol 3-phosphate(2-) + FAD <-> H(+) + FADH2 + glycerone phosphate | intracellular | 1.1.5.3, 1.1.99.5 | Sama_0629 | -
Phosphatidylglycerophosphate phosphohydrolase | H2O + 3-(3-sn-phosphatidyl)-sn-glycerol 1-phosphate <-> sn-glycerol 3-phosphate(2-) + phosphate | intracellular | 3.1.3.27 | Sama_1022 or Sama_3275 or MetaCyc_GH0T_1058_MONOMER | -
CDP-diacylglycerol:sn-glycerol-3-phosphate 3-phosphatidyltransferase | H(+) + CMP + 3-(3-sn-phosphatidyl)-sn-glycerol 1-phosphate <-> a CDP-diacylglycerol + sn-glycerol 3-phosphate(2-) | intracellular | 2.7.8.5 | Sama_1609 or MetaCyc_GH0T_1668_MONOMER | -
Phsophatidyl-L-serine carboxy-lyase | H(+) + 3-sn-phosphatidyl-L-serine <-> CO(2) + sn-glycero-3-phosphoethanolamine zwitterion | intracellular | 4.1.1.65 | Sama_3034 or MetaCyc_GH0T_3154_MONOMER | -

Genes: Sama_1747, Sama_2600, MetaCyc_GH0T_1810_MONOMER, MetaCyc_GH0T_2711_MONOMER, Sama_3139, MetaCyc_GH0T_3259_MONOMER, Sama_0828, Sama_1983, Sama_3480, MetaCyc_GH0T_859_MONOMER, MetaCyc_GH0T_2060_MONOMER, MetaCyc_GH0T_3606_MONOMER, Sama_1996, MetaCyc_GH0T_2073_MONOMER, Sama_0115, MetaCyc_GH0T_118_MONOMER, Sama_2893, MetaCyc_GH0T_3008_MONOMER, Sama_2918, Sama_3037, Sama_0063, MetaCyc_GH0T_66_MONOMER, Sama_0629, Sama_1022, Sama_3275, MetaCyc_GH0T_1058_MONOMER, Sama_0083, Sama_1144, MetaCyc_GH0T_1188_MONOMER, Sama_3034, MetaCyc_GH0T_3154_MONOMER, Sama_1609, MetaCyc_GH0T_1668_MONOMER